AGORA 1.03 Lactobacillus salivarius HO66, ATCC 11741: Purine catabolism
Organism: Lactobacillus salivarius HO66, ATCC 11741
6 reactions and 6 genes.

- 5-amino-1-(5-phospho-D-ribosyl)imidazole-4-carboxylate + H+ -> 5-amino-1-(5-phospho-D-ribosyl)imidazole + CO2 in the cytosol. 5aizc decarboxylase, encoded by 525364.3.peg.1755 or (525364.3.peg.558 and 525364.3.peg.559).
- Adenosine + H2O -> Adenine + D-ribose in the cytosol. adenosine hydrolase (EC 3.2.2.1, 3.2.2.7, 3.2.2.8), encoded by 525364.3.peg.782.
- 5-Hydroxy-2-oxo-4-ureido-2,5-dihydro-1H-imidazole-5-carboxylate + H+ -> (R)-Allantoin + CO2 in the cytosol. R06605 (unclear reaction, KEGG), no gene assigned.
- 5-Hydroxy-2-oxo-4-ureido-2,5-dihydro-1H-imidazole-5-carboxylate + H+ -> Allantoin + CO2 in the cytosol. 2-oxo-4-hydroxy-4-carboxy-5-ureidoimidazoline decarboxylase, no gene assigned.
- 5-Hydroxyisourate + H2O <-> Allantoin + CO2 in the cytosol. RE3352C, no gene assigned.
- 5-Phospho-alpha-D-ribose 1-diphosphate + Xanthine -> Diphosphate + Xanthosine 5-phosphate in the cytosol. xanthine phosphoribosyltransferase (EC 2.4.2.22, 2.4.2.8), encoded by 525364.3.peg.1673 or 525364.3.peg.1803.